Cardiolipin Biosynthesis CL(i-12:0/i-19:0/18:2(9Z,11Z)/i-17:0) (SMP0053335, PW054243)

Organism: Homo sapiens
Category: Disease

Summary:
Cardiolipin (CL) is an important component of the inner mitochondrial membrane where it constitutes about 20% of the total lipid composition. It is essential for the optimal function of numerous enzymes that are involved in mitochondrial energy metabolism. (Wikipedia) Cardiolipin biosynthesis occurs mainly in the mitochondria, but there also exists an alternative synthesis route for CDP-diacylglycerol that takes place in the endoplasmic reticulum. This second route may supplement this pathway. All membrane-localized enzymes are coloured dark green in the image. First, dihydroxyacetone phosphate (or glycerone phosphate) from glycolysis is used by the cytosolic enzyme glycerol-3-phosphate dehydrogenase [NAD(+)] to synthesize sn-glycerol 3-phosphate. Second, the mitochondrial outer membrane enzyme glycerol-3-phosphate acyltransferase esterifies an acyl-group to the sn-1 position of sn-glycerol 3-phosphate to form 1-acyl-sn-glycerol 3-phosphate (lysophosphatidic acid or LPA). Third, the enzyme 1-acyl-sn-glycerol-3-phosphate acyltransferase converts LPA into phosphatidic acid (PA or 1,2-diacyl-sn-glycerol 3-phosphate) by esterifying an acyl-group to the sn-2 position of the glycerol backbone. PA is then transferred to the inner mitochondrial membrane to continue cardiolipin synthesis. Fourth, magnesium-dependent phosphatidate cytidylyltransferase catalyzes the conversion of PA into CDP-diacylglycerol. Fifth, CDP-diacylglycerol--glycerol-3-phosphate 3-phosphatidyltransferase synthesizes phosphatidylglycerophosphate (PGP). Sixth, phosphatidylglycerophosphatase and protein-tyrosine phosphatase dephosphorylates PGP to form phosphatidylglycerol (PG). Last, cardiolipin synthase catalyzes the synthesis of cardiolipin by transferring a phosphatidyl group from a second CDP-diacylglycerol to PG. It requires a divalent metal cation cofactor. Newly synthesized cardiolipins undergo remodeling, a process carried out by the enzyme tafazzin. A mutated tafazzin gene disrupts this post-synthetic remodeling and causes Barth syndrome (BTHS), an X-linked human disease (PMID: 16973164). BTHS patients seem to lack acyl specificity and consequently, many potential cardiolipin species can exist (PMID: 16226238).

Proteins:
Phosphatidate cytidylyltransferase 2 (CDS2, O95674); Cardiolipin synthase (CRLS1, Q9UJA2); CDP-diacylglycerol--glycerol-3-phosphate 3-phosphatidyltransferase, mitochondrial (PGS1, Q32NB8); Glycerol-3-phosphate acyltransferase 1, mitochondrial (GPAM, Q9HCL2); Glycerol-3-phosphate dehydrogenase [NAD(+)], cytoplasmic (GPD1, P21695); Phosphatidylglycerophosphatase and protein-tyrosine phosphatase 1 (PTPMT1, Q8WUK0); 1-acyl-sn-glycerol-3-phosphate acyltransferase epsilon (AGPAT5, Q9NUQ2)

Metabolites:
CDP-DG(18:2(9Z,11Z)/i-17:0); CDP-DG(i-12:0/i-19:0); CL(i-12:0/i-19:0/18:2(9Z,11Z)/i-17:0); Coenzyme A; Cytidine monophosphate; Cytidine triphosphate; Dihydroxyacetone phosphate; Glycerol 3-phosphate; Hydrogen Ion; Isododecanoyl-CoA; Isononadecanoyl-CoA; LPA(i-12:0/0:0); NAD; NADH; PA(i-12:0/i-19:0); PG(i-12:0/i-19:0); PGP(i-12:0/i-19:0); Phosphate; Pyrophosphate; Water

Reactions:
1. NADH + Dihydroxyacetone phosphate + Hydrogen Ion => NAD + Glycerol 3-phosphate; catalysed by Glycerol-3-phosphate dehydrogenase [NAD(+)], cytoplasmic (GPD1)
2. Isododecanoyl-CoA + Glycerol 3-phosphate => Coenzyme A + LPA(i-12:0/0:0); catalysed by Glycerol-3-phosphate acyltransferase 1, mitochondrial (GPAM)
3. LPA(i-12:0/0:0) + Isononadecanoyl-CoA => Coenzyme A + PA(i-12:0/i-19:0); catalysed by 1-acyl-sn-glycerol-3-phosphate acyltransferase epsilon (AGPAT5)
4. Cytidine triphosphate + PA(i-12:0/i-19:0) => CDP-DG(i-12:0/i-19:0) + Pyrophosphate; catalysed by Phosphatidate cytidylyltransferase 2 (CDS2); EC 2.7.7.41
5. CDP-DG(i-12:0/i-19:0) + Glycerol 3-phosphate => Cytidine monophosphate + PGP(i-12:0/i-19:0); catalysed by CDP-diacylglycerol--glycerol-3-phosphate 3-phosphatidyltransferase, mitochondrial (PGS1); EC 2.7.8.5
6. Water + PGP(i-12:0/i-19:0) => PG(i-12:0/i-19:0) + Phosphate; catalysed by Phosphatidylglycerophosphatase and protein-tyrosine phosphatase 1 (PTPMT1)
7. CDP-DG(18:2(9Z,11Z)/i-17:0) + PG(i-12:0/i-19:0) => Cytidine monophosphate + CL(i-12:0/i-19:0/18:2(9Z,11Z)/i-17:0); catalysed by Cardiolipin synthase (CRLS1)

Linked pathways:
Glycolysis via Dihydroxyacetone phosphate

References:
PMID 16678169, PMID 21173190, PMID 22409430, PMID 18238778, PMID 16460752, PMID 24549054, PMID 7772607, PMID 14702039, PMID 17974005